Pentose phosphate pathway in Staphylococcus haemolyticus
Subsystem of 1283.980 (emmamglass/PATHGENN), a genome-scale metabolic model of Staphylococcus haemolyticus. It holds 21 reactions and 30 genes.
The model file names no subsystems; reactions are grouped by the subsystem or pathway that their identifiers have in BiGG, VMH, KEGG or MetaCyc, so a group may be only a fragment of its pathway.
Gene identifiers with a prefix, such as mbj:KQ51_01759, appear to be sequence matches in KEGG and can belong to other species.

- D-Ribose + ATP ⇌ ADP + H+ + ribose-5-phosphate in the cytosol. Ribokinase (EC 2.7.1.15), encoded by mbj:KQ51_01759 or vga:BSQ33_03655 or sha:SH0175 or eio:H9L01_01590 or lbw:C3V36_05180.
- ribose-5-phosphate ⇌ D-Ribulose5-phosphate in the cytosol. 5-phosphoribose isomerase (EC 5.3.1.6), encoded by tte:TTE0146 or sha:SH0720 or pcay:FRD00_24375.
- NADP + 6-Phospho-D-gluconate ⇌ NADPH + D-Ribulose5-phosphate + CO2 in the cytosol. Phosphogluconate Dehydrogenase (Decarboxylating) (EC 1.1.1.351, 1.1.1.44), encoded by mkr:MKOR_00050 or sha:SH1406 or snu:SPNA45_01674.
- Formaldehyde + D-Ribulose5-phosphate ⇌ D-arabino-6-Phospho-hex-3-ulose in the cytosol. D-Arabino-Hex-3-Ulose-6-Phosphate Formaldehyde-Lyase (D-Ribulose-5-Phosphate-Forming) (EC 4.1.2.43), encoded by shom:EGX58_03330.
- D-arabino-6-Phospho-hex-3-ulose ⇌ 6-O-phosphonato-beta-D-fructofuranose in the cytosol. D-Arabino-Hex-3-Ulose-6-Phosphate Isomerase (EC 5.3.1.27), encoded by shom:EGX58_03325.
- D-Xylulose5-phosphate + D-Erythrose4-phosphate ⇌ Glyceraldehyde3-phosphate + 6-O-phosphonato-beta-D-fructofuranose in the cytosol. D-Fructose 6-phosphate:D-glyceraldehyde-3-phosphate glycolaldehyde transferase (EC 2.2.1.1), encoded by apv:Apar_0129 or shh:ShL2_01442.
- D-Xylulose5-phosphate + alpha-D-Ribose 5-phosphate ⇌ Sedoheptulose7-phosphate + Glyceraldehyde3-phosphate in the cytosol. Transketolase (EC 2.2.1.1), encoded by apv:Apar_0129 or shh:ShL2_01442.
- Glyceraldehyde3-phosphate + Sedoheptulose7-phosphate ⇌ D-fructose-6-phosphate + D-Erythrose4-phosphate in the cytosol. Transaldolase (EC 2.2.1.2), encoded by sha:SH1145.
- deoxyribose-5-phosphate ⇌ Acetaldehyde + Glyceraldehyde3-phosphate in the cytosol. 2-Deoxy-D-Ribose-5-Phosphate Acetaldehyde-Lyase (D-Glyceraldehyde-3-Phosphate-Forming) (EC 4.1.2.4), encoded by shh:ShL2_00788.
- D-Ribulose5-phosphate ⇌ D-Xylulose5-phosphate in the cytosol. Erythrose-4-Phosphate Epimerase (EC 5.1.3.1), encoded by sha:SH1693.
- ATP + ribose-5-phosphate ⇌ AMP + H+ + PRPP in the cytosol. 5-phosphoribose pyrophosphorylase (EC 2.7.6.1), encoded by sha:SH2511.
- NADP + beta-D-Glucose 6-phosphate ⇌ 6-phospho-D-glucono-1-5-lactone + NADPH + H+ in the cytosol. 6-phosphoglucose dehydrogenase (EC 1.1.1.49), encoded by shh:ShL2_01293.
- H2O + 6-phospho-D-glucono-1-5-lactone ⇌ H+ + 6-Phospho-D-gluconate in the cytosol. 6-Phosphogluconolactonase (EC 3.1.1.31), encoded by sha:SH1032.
- GLCN + ATP ⇌ ADP + H+ + 6-Phospho-D-gluconate in the cytosol. Gluconokinase (EC 2.7.1.12), encoded by sha:SH0575.
- NADP + beta-D-Glucose ⇌ Gluconolactone + NADPH + H+ in the cytosol. beta-D-Glucose:NADP+ 1-oxoreductase (EC 1.1.1.119, 1.1.1.47), encoded by sha:SH0795.
- NAD + beta-D-Glucose ⇌ NADH + H+ + Gluconolactone in the cytosol. beta-D-Glucose:NAD+ 1-oxoreductase (EC 1.1.1.118, 1.1.1.47), encoded by sha:SH0795.
- H2O + Gluconolactone ⇌ GLCN + H+ in the cytosol. D-Glucono-1,5-lactone lactonohydrolase (EC 3.1.1.17), encoded by lyg:C1N55_02070.
- ATP + Glycerate ⇌ ADP + H+ + 2-Phospho-D-glycerate in the cytosol. ATP:(R)-glycerate 2-phosphotransferase (EC 2.7.1.-, 2.7.1.165, 2.7.1.31), encoded by sha:SH2149 or caer:CSV91_07250 or shh:ShL2_00530.
- Ribose 1-phosphate ⇌ alpha-D-Ribose 5-phosphate in the cytosol. Phosphoglucomutase (EC 5.4.2.2, 5.4.2.7), encoded by sha:SH0301 or salx:SALLE_v1c03860 or sha:SH0899.
- deoxyribose-1-phosphate ⇌ deoxyribose-5-phosphate in the cytosol. 2-Deoxy-D-ribose 1-phosphate 1,5-phosphomutase (EC 5.4.2.7), encoded by sha:SH0899.
- deoxyribose-5-phosphate + ADP + H+ ⇌ Thyminose + ATP in the cytosol. Deoxyribokinase (EC 2.7.1.15), encoded by mbj:KQ51_01759 or vga:BSQ33_03655 or sha:SH0175 or eio:H9L01_01590 or lbw:C3V36_05180.

Genes: mkr:MKOR_00050, sha:SH1406, snu:SPNA45_01674, tte:TTE0146, sha:SH0720, pcay:FRD00_24375, shom:EGX58_03330, mbj:KQ51_01759, vga:BSQ33_03655, sha:SH0175, eio:H9L01_01590, lbw:C3V36_05180, shh:ShL2_01293, apv:Apar_0129, shh:ShL2_01442, sha:SH0795, shom:EGX58_03325, sha:SH1145, sha:SH2149, caer:CSV91_07250, shh:ShL2_00530, sha:SH1032, sha:SH0301, salx:SALLE_v1c03860, sha:SH0899, sha:SH0575, shh:ShL2_00788, sha:SH1693, sha:SH2511, lyg:C1N55_02070